One subsystem of 1218173.9 (emmamglass/ProbioticsAndWomensHealth), a genome-scale metabolic model of Alkalihalobacillus alcalophilus ATCC 27647 = CGMCC 1.3604: 3 reactions and 4 genes.
The model file names no subsystems; reactions are grouped by the subsystem or pathway that their identifiers have in BiGG, VMH, KEGG or MetaCyc, so a group may be only a fragment of its pathway.
Gene identifiers with a prefix, such as hdi:HDIA_2150, appear to be sequence matches in KEGG and can belong to other species.

1. R07385, EC 3.1.4.4
   Plasmenylethanolamine + H2O ⇌ Aminoethanol + 2-Acyl-1-(1-alkenyl)-sn-glycero-3-phosphate + H+  (cytosol)
   Genes: hdi:HDIA_2150 or nwr:E3U44_14995 or dwd:DSCW_55880

2. Plasmanylcholine 2-acylhydrolase, EC 3.1.1.4
   1-Radyl-2-acyl-sn-glycero-3-phosphocholine + H2O ⇌ 1-Alkyl-sn-glycero-3-phosphocholine + Carboxylic acid + H+  (cytosol)
   Genes: lal:AT746_06250

3. Plasmenylethanolamine 2-acylhydrolase, EC 3.1.1.4
   H2O + Plasmenylethanolamine ⇌ 1-Alkenylglycerophosphoethanolamine + Carboxylic acid + H+  (cytosol)
   Genes: lal:AT746_06250

Genes: hdi:HDIA_2150, nwr:E3U44_14995, dwd:DSCW_55880, lal:AT746_06250

Subsystem: Ether lipid metabolism